One subsystem of 978_or_mb1_mdr_rdr_dp_mb2_lib_bz_fix (JorgeAEP/JorgeEspejel_MasterThesis), a genome-scale metabolic model of an organism or community that the file does not name: 12 reactions and 18 genes.
The model file names no subsystems; reactions are grouped by the subsystem or pathway that their identifiers have in BiGG, VMH, KEGG or MetaCyc, so a group may be only a fragment of its pathway.

reaction | equation | compartment | EC | gene rule | PMID
3-sulfino-alanine transaminase (irreversible) | 3-Sulfino-L-alanine + 2-Oxoglutarate <=> 3-Sulfinopyruvate + L-Glutamate | cytosol | 2.6.1.1 | - | -
Adenylyl-sulfate kinase | Adenosine 5'-phosphosulfate + ATP => ADP + H+ + 3'-Phosphoadenylyl sulfate | cytosol | 2.7.1.25 | JMOCGI_01987 or JMOCGI_01991 | -
Phosphoadenylyl-sulfate reductase (thioredoxin) | 3'-Phosphoadenylyl sulfate + Reduced thioredoxin => 2 H+ + Adenosine 3',5'-bisphosphate + Sulfite + Oxidized thioredoxin | cytosol | 1.8.4.8 | JMOCGI_00527 or JMOCGI_02535 or JMOCGI_03920 | -
3',5'-bisphosphate nucleotidase | H2O + Adenosine 3',5'-bisphosphate => AMP + Phosphate | cytosol | 3.1.3.7, 3.1.3.97 | JMOCGI_01816 or JMOCGI_03837 | -
Phosphoadenylyl-sulfate reductase (glutaredoxin) | Glutaredoxin (reduced) + 3'-Phosphoadenylyl sulfate => Glutaredoxin (oxidized) + 2 H+ + Adenosine 3',5'-bisphosphate + Sulfite | cytosol | 1.8.4.8 | JMOCGI_01115 | -
Alanyl aminopeptidase (cys-gly) | Cys Gly + H2O => L-Cysteine + Glycine | cytosol | 3.4.11.1, 3.4.11.2, 3.4.11.23, 3.4.13.-, 3.4.13.18 | JMOCGI_00575 or JMOCGI_04042 or JMOCGI_04143 or JMOCGI_04706 or (JMOCGI_00575 and JMOCGI_00659 and JMOCGI_01690 and JMOCGI_03453) | -
Cysteine Desulfhydrase | L-Cysteine + H2O => Hydrogen sulfide + Ammonium + Pyruvate | cytosol | 4.4.1.1, 4.4.1.28, 4.4.1.8 | JMOCGI_02310 | -
Cysteine synthase | O-Acetyl-L-serine + Hydrogen sulfide => Acetate + L-Cysteine + H+ | cytosol | 2.5.1.47, 2.5.1.65 | JMOCGI_01331 | -
Cysteine transaminase | 2-Oxoglutarate + L-Cysteine => L-Glutamate + Mercaptopyruvate | cytosol | 2.6.1.1, 2.6.1.3 | JMOCGI_03497 | -
ASPA2 | 3-Sulfino-L-alanine + 2-Oxoglutarate => L-Glutamate + 3-Sulfinopyruvate | cytosol | - | JMOCGI_03497 | -
D-cysteine desulfhydrase | D-Cysteine + H2O => Hydrogen sulfide + Ammonium + Pyruvate | cytosol | 4.4.1.15 | JMOCGI_02310 | -
Serine O-acetyltransferase | Acetyl-CoA + L-Serine <=> O-Acetyl-L-serine + CoA | cytosol | 2.3.1.30 | - | -

Genes: JMOCGI_01987, JMOCGI_01991, JMOCGI_00575, JMOCGI_04042, JMOCGI_04143, JMOCGI_04706, JMOCGI_00659, JMOCGI_01690, JMOCGI_03453, JMOCGI_03497, JMOCGI_01816, JMOCGI_03837, JMOCGI_02310, JMOCGI_01331, JMOCGI_00527, JMOCGI_02535, JMOCGI_03920, JMOCGI_01115

Subsystem: Cysteine Metabolism